# Carbon metabolism - Aminobacter aminovorans
KEGG pathway aak01200
Organism: Aminobacter aminovorans (Prokaryotes > Bacteria > Alphaproteobacteria > Aminobacter)
Projected from a reference pathway through KEGG orthologs, so not all of it need apply to this organism.
Class: Pathway map

## Pentose phosphate pathway (Pentose phosphate cycle) (module M00004, complete in this genome)
1. beta-D-Glucose 6-phosphate => D-Glucono-1,5-lactone 6-phosphate. beta-D-Glucose 6-phosphate + NADP+ <=> D-Glucono-1,5-lactone 6-phosphate + NADPH + H+ (R02736, EC 1.1.1.363, 1.1.1.49). Catalysed by glucose-6-phosphate 1-dehydrogenase: AA2016_5206. Alternatively: beta-D-Glucose 6-phosphate + NAD+ <=> D-Glucono-1,5-lactone 6-phosphate + NADH + H+ (R10907, EC 1.1.1.363). Catalysed by glucose-6-phosphate 1-dehydrogenase: AA2016_5206.
2. D-Glucono-1,5-lactone 6-phosphate => 6-Phospho-D-gluconate. D-Glucono-1,5-lactone 6-phosphate + H2O <=> 6-Phospho-D-gluconate (R02035, EC 3.1.1.31). Catalysed by 6-phosphogluconolactonase: AA2016_5207.
3. 6-Phospho-D-gluconate => D-Ribulose 5-phosphate. 6-Phospho-D-gluconate + NADP+ <=> D-Ribulose 5-phosphate + CO2 + NADPH + H+ (R01528, EC 1.1.1.44). Catalysed by 6-phosphogluconate dehydrogenase: AA2016_0302. Alternatively: 6-Phospho-D-gluconate + NAD+ <=> D-Ribulose 5-phosphate + CO2 + NADH + H+ (R10221, EC 1.1.1.343). Catalysed by 6-phosphogluconate dehydrogenase: AA2016_0302.
4. D-Ribulose 5-phosphate <=> D-Xylulose 5-phosphate (R01529, EC 5.1.3.1). Catalysed by ribulose-phosphate 3-epimerase: AA2016_0485.
5. From the product of step 3: D-Ribulose 5-phosphate <=> D-Ribose 5-phosphate. D-Ribose 5-phosphate <=> D-Ribulose 5-phosphate (R01056, EC 5.3.1.6). Catalysed by ribose 5-phosphate isomerase A: AA2016_3144.
6. D-Ribose 5-phosphate + D-Xylulose 5-phosphate <=> Sedoheptulose 7-phosphate + D-Glyceraldehyde 3-phosphate. Sedoheptulose 7-phosphate + D-Glyceraldehyde 3-phosphate <=> D-Ribose 5-phosphate + D-Xylulose 5-phosphate (R01641, EC 2.2.1.1). Catalysed by transketolase: AA2016_1553, AA2016_6521, AA2016_6522.
7. Sedoheptulose 7-phosphate + D-Glyceraldehyde 3-phosphate <=> D-Erythrose 4-phosphate + D-Fructose 6-phosphate (R08575, EC 2.2.1.2). Catalysed by transaldolase: AA2016_1276.
8. D-Erythrose 4-phosphate + D-Xylulose 5-phosphate <=> D-Fructose 6-phosphate + D-Glyceraldehyde 3-phosphate. D-Fructose 6-phosphate + D-Glyceraldehyde 3-phosphate <=> D-Erythrose 4-phosphate + D-Xylulose 5-phosphate (R01067, EC 2.2.1.1). Catalysed by transketolase: AA2016_1553, AA2016_6521, AA2016_6522.
9. D-Fructose 6-phosphate <=> alpha-D-Glucose 6-phosphate. alpha-D-Glucose 6-phosphate <=> D-Fructose 6-phosphate (R13199, EC 5.3.1.9). Catalysed by glucose-6-phosphate isomerase: AA2016_5383.
10. alpha-D-Glucose 6-phosphate <=> beta-D-Glucose 6-phosphate (R02739, EC 5.3.1.9). Catalysed by glucose-6-phosphate isomerase: AA2016_5383.

## Glycolysis (Embden-Meyerhof pathway), glucose => pyruvate (module M00001, complete in this genome)
1. alpha-D-Glucose => alpha-D-Glucose 6-phosphate. ATP + alpha-D-Glucose <=> ADP + alpha-D-Glucose 6-phosphate (R01786, EC 2.7.1.2). Catalysed by glucokinase: AA2016_0697.
2. alpha-D-Glucose 6-phosphate <=> D-Fructose 6-phosphate. Reaction R13199 (AA2016_5383), as in step 9 of module M00004.
3. D-Fructose 6-phosphate => D-Fructose 1,6-bisphosphate. ATP + D-Fructose 6-phosphate <=> ADP + D-Fructose 1,6-bisphosphate (R00756, EC 2.7.1.11). Catalysed by ATP-dependent phosphofructokinase / diphosphate-dependent phosphofructokinase: AA2016_1868.
4. D-Fructose 1,6-bisphosphate <=> Glycerone phosphate + D-Glyceraldehyde 3-phosphate (R01068, EC 4.1.2.13). Catalysed by fructose-bisphosphate aldolase, class I: AA2016_1546.
5. Glycerone phosphate <=> D-Glyceraldehyde 3-phosphate. D-Glyceraldehyde 3-phosphate <=> Glycerone phosphate (R01015, EC 5.3.1.1). Catalysed by triosephosphate isomerase (TIM): AA2016_3800.
6. D-Glyceraldehyde 3-phosphate <=> 3-Phospho-D-glyceroyl phosphate. D-Glyceraldehyde 3-phosphate + Orthophosphate + NAD+ <=> 3-Phospho-D-glyceroyl phosphate + NADH + H+ (R01061, EC 1.2.1.12). Catalysed by glyceraldehyde 3-phosphate dehydrogenase (phosphorylating): AA2016_1552.
7. 3-Phospho-D-glyceroyl phosphate <=> 3-Phospho-D-glycerate. ATP + 3-Phospho-D-glycerate <=> ADP + 3-Phospho-D-glyceroyl phosphate (R01512, EC 2.7.2.3). Catalysed by phosphoglycerate kinase: AA2016_1548.
8. 3-Phospho-D-glycerate <=> 2-Phospho-D-glycerate. 2-Phospho-D-glycerate <=> 3-Phospho-D-glycerate (R01518, EC 5.4.2.11). Catalysed by 2,3-bisphosphoglycerate-dependent phosphoglycerate mutase: AA2016_0700.
9. 2-Phospho-D-glycerate <=> Phosphoenolpyruvate. 2-Phospho-D-glycerate <=> Phosphoenolpyruvate + H2O (R00658, EC 4.2.1.11). Catalysed by enolase 1/2/3: AA2016_3791.
10. Phosphoenolpyruvate => Pyruvate. ATP + Pyruvate <=> ADP + Phosphoenolpyruvate (R00200, EC 2.7.1.40). Catalysed by pyruvate kinase: AA2016_1464.

## Citrate cycle (TCA cycle, Krebs cycle) (module M00009, complete in this genome)
1. Acetyl-CoA + Oxaloacetate <=> Citrate. Citrate + CoA <=> Acetyl-CoA + H2O + Oxaloacetate (R00351, EC 2.3.3.1). Catalysed by citrate synthase: AA2016_2584, AA2016_2585, AA2016_3809.
2. Citrate => Isocitrate. Citrate <=> cis-Aconitate + H2O (R01325, EC 4.2.1.3). Catalysed by aconitate hydratase: AA2016_0965. Then: Isocitrate <=> cis-Aconitate + H2O (R01900, EC 4.2.1.3). Catalysed by aconitate hydratase: AA2016_0965. Alternatively: Citrate <=> Isocitrate (R01324, EC 4.2.1.3). Catalysed by aconitate hydratase: AA2016_0965.
3. Isocitrate => 2-Oxoglutarate. Isocitrate + NADP+ <=> Oxalosuccinate + NADPH + H+ (R01899, EC 1.1.1.42). Catalysed by isocitrate dehydrogenase: AA2016_3925. Then: Oxalosuccinate <=> 2-Oxoglutarate + CO2 (R00268, EC 1.1.1.42). Catalysed by isocitrate dehydrogenase: AA2016_3925. Alternatively: Isocitrate + NADP+ <=> 2-Oxoglutarate + CO2 + NADPH + H+ (R00267, EC 1.1.1.42). Catalysed by isocitrate dehydrogenase: AA2016_3925.
4. 2-Oxoglutarate + Enzyme N6-(lipoyl)lysine => [Dihydrolipoyllysine-residue succinyltransferase] S-succinyldihydrolipoyllysine. 2-Oxoglutarate + Thiamin diphosphate <=> 3-Carboxy-1-hydroxypropyl-ThPP + CO2 (R00621, EC 1.2.4.2). Catalysed by 2-oxoglutarate dehydrogenase E1 component: AA2016_0970. Then: 3-Carboxy-1-hydroxypropyl-ThPP + Enzyme N6-(lipoyl)lysine <=> [Dihydrolipoyllysine-residue succinyltransferase] S-succinyldihydrolipoyllysine + Thiamin diphosphate (R03316, EC 1.2.4.2). Catalysed by 2-oxoglutarate dehydrogenase E1 component: AA2016_0970. Alternatively: 2-Oxoglutarate + Enzyme N6-(lipoyl)lysine <=> [Dihydrolipoyllysine-residue succinyltransferase] S-succinyldihydrolipoyllysine + CO2 (R01700, EC 1.2.4.2). Catalysed by 2-oxoglutarate dehydrogenase E1 component: AA2016_0970.
5. [Dihydrolipoyllysine-residue succinyltransferase] S-succinyldihydrolipoyllysine => Succinyl-CoA + Enzyme N6-(dihydrolipoyl)lysine. Succinyl-CoA + Enzyme N6-(dihydrolipoyl)lysine <=> CoA + [Dihydrolipoyllysine-residue succinyltransferase] S-succinyldihydrolipoyllysine (R02570, EC 2.3.1.61). Catalysed by 2-oxoglutarate dehydrogenase E2 component (dihydrolipoamide succinyltransferase): AA2016_0971.
6. Enzyme N6-(dihydrolipoyl)lysine => Enzyme N6-(lipoyl)lysine. Enzyme N6-(dihydrolipoyl)lysine + NAD+ <=> Enzyme N6-(lipoyl)lysine + NADH + H+ (R07618, EC 1.8.1.4). Catalysed by dihydrolipoyl dehydrogenase: AA2016_0977, AA2016_1692, AA2016_2627, AA2016_3784, AA2016_6105.
- Alternative to steps 4-5: 2-Oxoglutarate <=> Succinyl-CoA. 2 Reduced ferredoxin + Succinyl-CoA + CO2 + 2 H+ <=> 2 Oxidized ferredoxin + 2-Oxoglutarate + CoA (R01197, EC 1.2.7.11, 1.2.7.3). Catalysed by 2-oxoglutarate/2-oxoacid ferredoxin oxidoreductase subunit alpha: AA2016_5897; 2-oxoglutarate/2-oxoacid ferredoxin oxidoreductase subunit beta: AA2016_5896; 2-oxoglutarate ferredoxin oxidoreductase subunit delta: AA2016_5898; 2-oxoglutarate ferredoxin oxidoreductase subunit gamma: AA2016_5899.
7. Succinyl-CoA <=> Succinate. ATP + Succinate + CoA <=> ADP + Orthophosphate + Succinyl-CoA (R00405, EC 6.2.1.5). Catalysed by succinyl-CoA synthetase alpha subunit: AA2016_0969; succinyl-CoA synthetase beta subunit: AA2016_0968.
8. Succinate <=> Fumarate. Quinone + Succinate <=> Hydroquinone + Fumarate (R02164, EC 1.3.5.1). Catalysed by succinate dehydrogenase flavoprotein subunit: AA2016_1003; succinate dehydrogenase iron-sulfur subunit: AA2016_1006; succinate dehydrogenase cytochrome b subunit: AA2016_1001; succinate dehydrogenase membrane anchor subunit: AA2016_1002.
9. Fumarate <=> (S)-Malate. (S)-Malate <=> Fumarate + H2O (R01082, EC 4.2.1.2). Catalysed by fumarate hydratase, class II: AA2016_4224.
10. (S)-Malate <=> Oxaloacetate. (S)-Malate + NAD+ <=> Oxaloacetate + NADH + H+ (R00342, EC 1.1.1.37). Catalysed by malate dehydrogenase: AA2016_0967.

## Glyoxylate cycle (module M00012, complete in this genome)
1. Acetyl-CoA + Oxaloacetate <=> Citrate. Reaction R00351 (AA2016_2584, AA2016_2585, AA2016_3809), as in step 1 of module M00009.
2. Citrate => cis-Aconitate. Reaction R01325 (AA2016_0965), as in step 2 of module M00009.
3. cis-Aconitate => Isocitrate. Reaction R01900 (AA2016_0965), as in step 2 of module M00009.
4. Isocitrate => Glyoxylate. Isocitrate <=> Succinate + Glyoxylate (R00479, EC 4.1.3.1). Catalysed by isocitrate/methylisocitrate lyase: AA2016_5190.
5. Acetyl-CoA + Glyoxylate => (S)-Malate. (S)-Malate + CoA <=> Acetyl-CoA + H2O + Glyoxylate (R00472, EC 2.3.3.9). Catalysed by malate synthase: AA2016_0046, AA2016_0620, AA2016_5623, AA2016_6451. Alternatively: L-Malyl-CoA <=> Acetyl-CoA + Glyoxylate (R00473, EC 4.1.3.24). Catalysed by malyl-CoA/(S)-citramalyl-CoA lyase: AA2016_5786. Then: L-Malyl-CoA + H2O <=> (S)-Malate + CoA (R10612). No gene is listed for this reaction.
6. (S)-Malate <=> Oxaloacetate. Reaction R00342 (AA2016_0967), as in step 10 of module M00009.

## Entner-Doudoroff pathway, glucose-6P => glyceraldehyde-3P + pyruvate (module M00008, complete in this genome)
1. beta-D-Glucose 6-phosphate => D-Glucono-1,5-lactone 6-phosphate. Reaction R02736 (AA2016_5206), as in step 1 of module M00004.
2. D-Glucono-1,5-lactone 6-phosphate => 6-Phospho-D-gluconate. Reaction R02035 (AA2016_5207), as in step 2 of module M00004.
3. 6-Phospho-D-gluconate => 2-Dehydro-3-deoxy-6-phospho-D-gluconate. 6-Phospho-D-gluconate <=> 2-Dehydro-3-deoxy-6-phospho-D-gluconate + H2O (R02036, EC 4.2.1.12). Catalysed by phosphogluconate dehydratase: AA2016_5208.
4. 2-Dehydro-3-deoxy-6-phospho-D-gluconate <=> D-Glyceraldehyde 3-phosphate + Pyruvate (R05605, EC 4.1.2.14). Catalysed by 2-dehydro-3-deoxyphosphogluconate aldolase / (4S)-4-hydroxy-2-oxoglutarate aldolase: AA2016_2045.

## Glycine cleavage system (module M00621, complete in this genome)
1. Glycine + Lipoylprotein <=> [Protein]-S8-aminomethyldihydrolipoyllysine + CO2 (R03425, EC 1.4.4.2). Catalysed by glycine cleavage system P protein (glycine dehydrogenase): AA2016_2624, AA2016_3413.
2. [Protein]-S8-aminomethyldihydrolipoyllysine + Tetrahydrofolate <=> Dihydrolipoylprotein + 5,10-Methylenetetrahydrofolate + Ammonia (R04125, EC 2.1.2.10). Catalysed by glycine cleavage system T protein (aminomethyltransferase): AA2016_1832, AA2016_2626, AA2016_3415, AA2016_4084, AA2016_4101, AA2016_5253, AA2016_5261, AA2016_5992.
3. Dihydrolipoylprotein => Lipoylprotein. Dihydrolipoylprotein + NAD+ <=> Lipoylprotein + NADH + H+ (R03815, EC 1.8.1.4). Catalysed by dihydrolipoyl dehydrogenase: AA2016_0977, AA2016_1692, AA2016_2627, AA2016_3784, AA2016_6105.
4. From the substrate of step 2: Glycine + Tetrahydrofolate => Ammonia + 5,10-Methylenetetrahydrofolate. Glycine + Tetrahydrofolate + NAD+ <=> 5,10-Methylenetetrahydrofolate + Ammonia + CO2 + NADH + H+ (R01221, EC 1.4.1.27). Catalysed by glycine cleavage system P protein (glycine dehydrogenase): AA2016_2624, AA2016_3413; dihydrolipoyl dehydrogenase: AA2016_0977, AA2016_1692, AA2016_2627, AA2016_3784, AA2016_6105; glycine cleavage system T protein (aminomethyltransferase): AA2016_1832, AA2016_2626, AA2016_3415, AA2016_4084, AA2016_4101, AA2016_5253, AA2016_5261, AA2016_5992; glycine cleavage system H protein: AA2016_2625, AA2016_3414.

## Serine biosynthesis, glycerate-3P => serine (module M00020, complete in this genome)
1. 3-Phospho-D-glycerate => 3-Phosphonooxypyruvate. 3-Phospho-D-glycerate + NAD+ <=> 3-Phosphonooxypyruvate + NADH + H+ (R01513, EC 1.1.1.95). Catalysed by D-3-phosphoglycerate dehydrogenase / 2-oxoglutarate reductase: AA2016_1381.
2. 3-Phosphonooxypyruvate => O-Phospho-L-serine. O-Phospho-L-serine + 2-Oxoglutarate <=> 3-Phosphonooxypyruvate + L-Glutamate (R04173, EC 2.6.1.52). Catalysed by phosphoserine aminotransferase: AA2016_1382.
3. O-Phospho-L-serine => L-Serine. O-Phospho-L-serine + H2O <=> L-Serine + Orthophosphate (R00582, EC 3.1.3.3). Catalysed by phosphoserine phosphatase: AA2016_2861.

## Propanoyl-CoA metabolism, propanoyl-CoA => succinyl-CoA (module M00741, complete in this genome)
1. Propanoyl-CoA => (S)-Methylmalonyl-CoA. ATP + Propanoyl-CoA + HCO3- <=> ADP + Orthophosphate + (S)-Methylmalonyl-CoA (R01859, EC 6.4.1.3). Catalysed by propionyl-CoA carboxylase alpha subunit: AA2016_0826; propionyl-CoA carboxylase beta subunit: AA2016_0827.
2. (S)-Methylmalonyl-CoA => (R)-Methylmalonyl-CoA. (R)-Methylmalonyl-CoA <=> (S)-Methylmalonyl-CoA (R02765, EC 5.1.99.1). Catalysed by methylmalonyl-CoA/ethylmalonyl-CoA epimerase: AA2016_2944.
3. (R)-Methylmalonyl-CoA <=> Succinyl-CoA (R00833, EC 5.4.99.2). Catalysed by methylmalonyl-CoA mutase: AA2016_0824.

## Cysteine biosynthesis, serine => cysteine (module M00021, complete in this genome)
1. L-Serine => O-Acetyl-L-serine. L-Serine + Acetyl-CoA <=> O-Acetyl-L-serine + CoA (R00586, EC 2.3.1.30). Catalysed by serine O-acetyltransferase: AA2016_3286.
2. O-Acetyl-L-serine + Hydrogen sulfide => L-Cysteine. O-Acetyl-L-serine + Hydrogen sulfide <=> L-Cysteine + Acetate (R00897, EC 2.5.1.47). Catalysed by cysteine synthase: AA2016_0069, AA2016_1137, AA2016_3448.

## Phosphate acetyltransferase-acetate kinase pathway, acetyl-CoA => acetate (module M00579, complete in this genome)
1. Acetyl-CoA <=> Acetyl phosphate. Acetyl-CoA + Orthophosphate <=> CoA + Acetyl phosphate (R00230, EC 2.3.1.8). Catalysed by phosphate acetyltransferase: AA2016_5609.
2. Acetyl phosphate <=> Acetate. ATP + Acetate <=> ADP + Acetyl phosphate (R00315, EC 2.7.2.1). Catalysed by acetate kinase: AA2016_3251.

## CAM (Crassulacean acid metabolism), light (module M00169, complete in this genome)
1. (S)-Malate <=> Pyruvate + CO2. (S)-Malate + NADP+ <=> Pyruvate + CO2 + NADPH + H+ (R00216, EC 1.1.1.40). Catalysed by malate dehydrogenase (oxaloacetate-decarboxylating)(NADP+): AA2016_0523, AA2016_3883.
2. Pyruvate => Phosphoenolpyruvate. ATP + Pyruvate + Orthophosphate <=> AMP + Phosphoenolpyruvate + Diphosphate (R00206, EC 2.7.9.1). Catalysed by pyruvate, orthophosphate dikinase: AA2016_4773.

## Reductive pentose phosphate cycle (Calvin cycle) (module M00165, partly present)
1. CO2 + D-Ribulose 1,5-bisphosphate => 3-Phospho-D-glycerate. Reaction R00024. No gene is listed for this step.
2. 3-Phospho-D-glycerate <=> 3-Phospho-D-glyceroyl phosphate. Reaction R01512 (AA2016_1548), as in step 7 of module M00001.
3. 3-Phospho-D-glyceroyl phosphate <=> D-Glyceraldehyde 3-phosphate. Reaction R01061 (AA2016_1552), as in step 6 of module M00001.
4. D-Glyceraldehyde 3-phosphate <=> Glycerone phosphate. Reaction R01015 (AA2016_3800), as in step 5 of module M00001.
5. D-Glyceraldehyde 3-phosphate + Glycerone phosphate <=> D-Fructose 1,6-bisphosphate. Reaction R01068 (AA2016_1546), as in step 4 of module M00001.
6. D-Fructose 1,6-bisphosphate => D-Fructose 6-phosphate. D-Fructose 1,6-bisphosphate + H2O <=> D-Fructose 6-phosphate + Orthophosphate (R00762, EC 3.1.3.11). Catalysed by fructose-1,6-bisphosphatase II / sedoheptulose-1,7-bisphosphatase: AA2016_3393.
7. D-Fructose 6-phosphate + D-Glyceraldehyde 3-phosphate <=> D-Erythrose 4-phosphate + D-Xylulose 5-phosphate. Reaction R01067 (AA2016_1553, AA2016_6521, AA2016_6522), as in step 8 of module M00004.
8. D-Erythrose 4-phosphate + Glycerone phosphate => Sedoheptulose 1,7-bisphosphate. Sedoheptulose 1,7-bisphosphate <=> Glycerone phosphate + D-Erythrose 4-phosphate (R01829, EC 4.1.2.13). Catalysed by fructose-bisphosphate aldolase, class I: AA2016_1546.
9. From the product of step 7: D-Erythrose 4-phosphate + D-Fructose 6-phosphate <=> Sedoheptulose 7-phosphate + D-Glyceraldehyde 3-phosphate. Reaction R08575 (AA2016_1276), as in step 7 of module M00004.
10. From the product of step 8: Sedoheptulose 1,7-bisphosphate => Sedoheptulose 7-phosphate. Sedoheptulose 1,7-bisphosphate + H2O <=> Sedoheptulose 7-phosphate + Orthophosphate (R01845, EC 3.1.3.11, 3.1.3.37). Catalysed by fructose-1,6-bisphosphatase II / sedoheptulose-1,7-bisphosphatase: AA2016_3393.
11. Sedoheptulose 7-phosphate + D-Glyceraldehyde 3-phosphate <=> D-Ribose 5-phosphate + D-Xylulose 5-phosphate. Reaction R01641 (AA2016_1553, AA2016_6521, AA2016_6522), as in step 6 of module M00004.
12. D-Ribose 5-phosphate <=> D-Ribulose 5-phosphate. Reaction R01056 (AA2016_3144), as in step 5 of module M00004.
13. From the product of step 11: D-Xylulose 5-phosphate <=> D-Ribulose 5-phosphate. Reaction R01529 (AA2016_0485), as in step 4 of module M00004.
14. D-Ribulose 5-phosphate => D-Ribulose 1,5-bisphosphate. Reaction R01523. No gene is listed for this step.

## Reductive citrate cycle (Arnon-Buchanan cycle) (module M00173, partly present)
1. Acetyl-CoA <=> Pyruvate. 2 Reduced ferredoxin + Acetyl-CoA + CO2 + 2 H+ <=> 2 Oxidized ferredoxin + Pyruvate + CoA (R01196, EC 1.2.7.11). Catalysed by 2-oxoglutarate/2-oxoacid ferredoxin oxidoreductase subunit alpha: AA2016_5897; 2-oxoglutarate/2-oxoacid ferredoxin oxidoreductase subunit beta: AA2016_5896.
2. Pyruvate => Phosphoenolpyruvate. Reaction R00206 (AA2016_4773), as in step 2 of module M00169.
3. Phosphoenolpyruvate => Oxaloacetate. Orthophosphate + Oxaloacetate <=> H2O + Phosphoenolpyruvate + CO2 (R00345, EC 4.1.1.31). Catalysed by phosphoenolpyruvate carboxylase: AA2016_5813.
- Alternative to steps 2-3: Pyruvate => Oxaloacetate. ATP + Pyruvate + HCO3- <=> ADP + Orthophosphate + Oxaloacetate (R00344, EC 6.4.1.1). Catalysed by pyruvate carboxylase: AA2016_1335.
4. Oxaloacetate <=> (S)-Malate. Reaction R00342 (AA2016_0967), as in step 10 of module M00009.
5. (S)-Malate <=> Fumarate. Reaction R01082 (AA2016_4224), as in step 9 of module M00009.
6. Fumarate <=> Succinate. Reaction R02164 (AA2016_1003, AA2016_1006, AA2016_1001, AA2016_1002), as in step 8 of module M00009.
7. Succinate <=> Succinyl-CoA. Reaction R00405 (AA2016_0969, AA2016_0968), as in step 7 of module M00009.
8. Succinyl-CoA <=> 2-Oxoglutarate. Reaction R01197 (AA2016_5897, AA2016_5896, AA2016_5898, AA2016_5899), as in the alternative to steps 4-5 of module M00009.
9. 2-Oxoglutarate <=> Isocitrate. Reaction R00267 (AA2016_3925), as in step 3 of module M00009.
10. Isocitrate => cis-Aconitate. Reaction R01900 (AA2016_0965), as in step 2 of module M00009.
11. cis-Aconitate => Citrate. Reaction R01325 (AA2016_0965), as in step 2 of module M00009.
12. Citrate => (3S)-Citryl-CoA. Reaction R01322. No gene is listed for this step.
13. (3S)-Citryl-CoA => Oxaloacetate + Acetyl-CoA. Reaction R00354. No gene is listed for this step.

## Formaldehyde assimilation, serine pathway (module M00346, partly present)
1. Glycine => L-Serine. 5,10-Methylenetetrahydrofolate + Glycine + H2O <=> Tetrahydrofolate + L-Serine (R00945, EC 2.1.2.1). Catalysed by glycine hydroxymethyltransferase: AA2016_2628, AA2016_4058, AA2016_5814.
2. L-Serine => Hydroxypyruvate. L-Serine + Glyoxylate <=> Hydroxypyruvate + Glycine (R00588, EC 2.6.1.45). Catalysed by alanine-glyoxylate transaminase / serine-glyoxylate transaminase / serine-pyruvate transaminase: AA2016_5785, AA2016_6015, AA2016_6436.
3. Hydroxypyruvate => D-Glycerate. Reaction R01388. No gene is listed for this step.
4. D-Glycerate => 2-Phospho-D-glycerate. D-Glycerate + ATP <=> 2-Phospho-D-glycerate + ADP (R08572, EC 2.7.1.165). Catalysed by glycerate 2-kinase: AA2016_1905, AA2016_5790.
5. 2-Phospho-D-glycerate <=> Phosphoenolpyruvate. Reaction R00658 (AA2016_3791), as in step 9 of module M00001.
6. Phosphoenolpyruvate => Oxaloacetate. Reaction R00345 (AA2016_5813), as in step 3 of module M00173.
7. Oxaloacetate <=> (S)-Malate. Reaction R00342 (AA2016_0967), as in step 10 of module M00009.
8. (S)-Malate => L-Malyl-CoA. ATP + (S)-Malate + CoA <=> ADP + Orthophosphate + L-Malyl-CoA (R01256, EC 6.2.1.9). Catalysed by malate-CoA ligase subunit alpha: AA2016_5788; malate-CoA ligase subunit beta: AA2016_5787.
9. L-Malyl-CoA <=> Glyoxylate. Reaction R00473 (AA2016_5786), as in step 5 of module M00012.
10. Glyoxylate => Glycine. Reaction R00588 (AA2016_5785, AA2016_6015, AA2016_6436), as in step 2 of module M00346.

## Ethylmalonyl pathway (module M00373, partly present)
1. Acetyl-CoA <=> Acetoacetyl-CoA. 2 Acetyl-CoA <=> CoA + Acetoacetyl-CoA (R00238, EC 2.3.1.16, 2.3.1.9). Catalysed by acetyl-CoA C-acetyltransferase: AA2016_1358, AA2016_1497, AA2016_3648, AA2016_3676, AA2016_4724, AA2016_4785, AA2016_5325, AA2016_6395.
2. Acetoacetyl-CoA <=> (R)-3-Hydroxybutanoyl-CoA. (R)-3-Hydroxybutanoyl-CoA + NADP+ <=> Acetoacetyl-CoA + NADPH + H+ (R01977, EC 1.1.1.36). Catalysed by acetoacetyl-CoA reductase: AA2016_1359.
3. (R)-3-Hydroxybutanoyl-CoA <=> Crotonoyl-CoA. Reaction R03027. No gene is listed for this step.
4. Crotonoyl-CoA => (2S)-Ethylmalonyl-CoA. Reaction R09291. No gene is listed for this step.
5. (2S)-Ethylmalonyl-CoA <=> (2R)-Ethylmalonyl-CoA (R09979, EC 5.1.99.1). Catalysed by methylmalonyl-CoA/ethylmalonyl-CoA epimerase: AA2016_2944.
6. (2R)-Ethylmalonyl-CoA => (2S)-Methylsuccinyl-CoA. Reaction R09292. No gene is listed for this step.
7. (2S)-Methylsuccinyl-CoA => 2-Methylfumaryl-CoA. Reaction R09293. No gene is listed for this step.
8. 2-Methylfumaryl-CoA <=> L-erythro-3-Methylmalyl-CoA. Reaction R05076. No gene is listed for this step.
9. L-erythro-3-Methylmalyl-CoA <=> Propanoyl-CoA + Glyoxylate. Propanoyl-CoA + Glyoxylate <=> L-erythro-3-Methylmalyl-CoA (R00934, EC 4.1.3.24). Catalysed by malyl-CoA/(S)-citramalyl-CoA lyase: AA2016_5786.
10. Glyoxylate <=> L-Malyl-CoA. Reaction R00473 (AA2016_5786), as in step 5 of module M00012.
11. L-Malyl-CoA => (S)-Malate. Reaction R10612. No gene is listed for this step.
12. From the product of step 9: Propanoyl-CoA => (S)-Methylmalonyl-CoA. Reaction R01859 (AA2016_0826, AA2016_0827), as in step 1 of module M00741.
13. (S)-Methylmalonyl-CoA => (R)-Methylmalonyl-CoA. Reaction R02765 (AA2016_2944), as in step 2 of module M00741.
14. (R)-Methylmalonyl-CoA => Succinyl-CoA. Reaction R00833 (AA2016_0824), as in step 3 of module M00741.

## Photorespiration (module M00532, partly present)
1. D-Ribulose 1,5-bisphosphate => 2-Phosphoglycolate + 3-Phospho-D-glycerate. Reaction R03140. No gene is listed for this step.
2. 2-Phosphoglycolate => Glycolate. Reaction R01334. No gene is listed for this step.
3. Glycolate + Oxygen => Glyoxylate + Hydrogen peroxide. Reaction R00475. No gene is listed for this step.
4. Hydrogen peroxide => Oxygen. 2 Hydrogen peroxide <=> Oxygen + 2 H2O (R00009, EC 1.11.1.6). Catalysed by catalase: AA2016_4410, AA2016_6335.
5. From the product of step 3: Glyoxylate + L-Glutamate => 2-Oxoglutarate + Glycine. Glycine + 2-Oxoglutarate <=> Glyoxylate + L-Glutamate (R00372, EC 2.6.1.44). Catalysed by alanine-glyoxylate transaminase / serine-glyoxylate transaminase / serine-pyruvate transaminase: AA2016_5785, AA2016_6015, AA2016_6436.
- Alternative to step 5: Glyoxylate => Glycine. L-Alanine + Glyoxylate <=> Pyruvate + Glycine (R00369, EC 2.6.1.44). Catalysed by alanine-glyoxylate transaminase / serine-glyoxylate transaminase / serine-pyruvate transaminase: AA2016_5785, AA2016_6015, AA2016_6436.
6. Glycine => L-Serine. Reaction R00945 (AA2016_2628, AA2016_4058, AA2016_5814), as in step 1 of module M00346.
7. L-Serine + Glyoxylate => Hydroxypyruvate + Glycine. Reaction R00588 (AA2016_5785, AA2016_6015, AA2016_6436), as in step 2 of module M00346.
8. Hydroxypyruvate => D-Glycerate. Reaction R01388 or R01392. No gene is listed for this step.
9. D-Glycerate => 3-Phospho-D-glycerate. Reaction R01514. No gene is listed for this step.
10. From the product of step 7: Glycine => Ammonia. Reaction R01221 (AA2016_2624, AA2016_3413, AA2016_0977, AA2016_1692, AA2016_2627, AA2016_3784, AA2016_6105, AA2016_1832, AA2016_2626, AA2016_3415, AA2016_4084, AA2016_4101, AA2016_5253, AA2016_5261, AA2016_5992, AA2016_2625, AA2016_3414), as in step 4 of module M00621.

## Further reactions
- Acetyl-CoA => Malonyl-CoA. ATP + Acetyl-CoA + HCO3- <=> ADP + Orthophosphate + Malonyl-CoA (R00742, EC 6.4.1.2). Catalysed by acetyl-CoA carboxylase, biotin carboxylase subunit: AA2016_3306; acetyl-CoA carboxylase carboxyl transferase subunit alpha: AA2016_1700; acetyl-CoA carboxylase carboxyl transferase subunit beta: AA2016_0755; acetyl-CoA carboxylase biotin carboxyl carrier protein: AA2016_3307.
- 3-Hydroxypropionyl-CoA => Propenoyl-CoA. 3-Hydroxypropionyl-CoA <=> Propenoyl-CoA + H2O (R03045, EC 4.2.1.17). Catalysed by 3-hydroxyacyl-CoA dehydrogenase / enoyl-CoA hydratase / 3-hydroxybutyryl-CoA epimerase: AA2016_5324.
- (3S)-Citramalyl-CoA <=> Acetyl-CoA + Pyruvate (R00237, EC 4.1.3.25). Catalysed by malyl-CoA/(S)-citramalyl-CoA lyase: AA2016_5786.
- Crotonoyl-CoA <=> (S)-3-Hydroxybutanoyl-CoA. (S)-3-Hydroxybutanoyl-CoA <=> Crotonoyl-CoA + H2O (R03026, EC 4.2.1.150, 4.2.1.17). Catalysed by short-chain-enoyl-CoA hydratase: AA2016_1987, AA2016_6278, AA2016_6386; 3-hydroxyacyl-CoA dehydrogenase / enoyl-CoA hydratase / 3-hydroxybutyryl-CoA epimerase: AA2016_5324.
- (S)-3-Hydroxybutanoyl-CoA <=> Acetoacetyl-CoA. (S)-3-Hydroxybutanoyl-CoA + NAD+ <=> Acetoacetyl-CoA + NADH + H+ (R01975, EC 1.1.1.35). Catalysed by 3-hydroxyacyl-CoA dehydrogenase / enoyl-CoA hydratase / 3-hydroxybutyryl-CoA epimerase: AA2016_5324; 3-hydroxyacyl-CoA dehydrogenase: AA2016_3654, AA2016_5725.
- Acetate => Acetyl-CoA. ATP + Acetate + CoA <=> AMP + Diphosphate + Acetyl-CoA (R00235, EC 6.2.1.1). Catalysed by acetyl-CoA synthetase: AA2016_1267, AA2016_1778.
- Formate + Tetrahydrofolate => 10-Formyltetrahydrofolate. Tetrahydrofolate + Formate + ATP <=> ADP + Orthophosphate + 10-Formyltetrahydrofolate (R00943, EC 6.3.4.3). Catalysed by formate--tetrahydrofolate ligase: AA2016_2364, AA2016_5260.
- 10-Formyltetrahydrofolate => 5,10-Methenyltetrahydrofolate. 5,10-Methenyltetrahydrofolate + H2O <=> 10-Formyltetrahydrofolate + H+ (R01655, EC 3.5.4.9). Catalysed by methylenetetrahydrofolate dehydrogenase (NADP+) / methenyltetrahydrofolate cyclohydrolase: AA2016_5145, AA2016_5213, AA2016_5259.
- 5,10-Methenyltetrahydrofolate => 5,10-Methylenetetrahydrofolate. 5,10-Methylenetetrahydrofolate + NADP+ <=> 5,10-Methenyltetrahydrofolate + NADPH (R01220, EC 1.5.1.5). Catalysed by methylenetetrahydrofolate dehydrogenase (NADP+) / methenyltetrahydrofolate cyclohydrolase: AA2016_5145, AA2016_5213, AA2016_5259.
- 5,10-Methylenetetrahydrofolate => 5-Methyltetrahydrofolate. 5-Methyltetrahydrofolate + NAD+ <=> 5,10-Methylenetetrahydrofolate + NADH + H+ (R07168, EC 1.5.1.54). Catalysed by methylenetetrahydrofolate reductase (NADH): AA2016_2647, AA2016_2783, AA2016_3012, AA2016_4095.
- 3-Oxopropanoate => Acetyl-CoA. 3-Oxopropanoate + CoA + NAD+ <=> Acetyl-CoA + CO2 + NADH + H+ (R00705, EC 1.2.1.18, 1.2.1.27). Catalysed by malonate-semialdehyde dehydrogenase (acetylating) / methylmalonate-semialdehyde dehydrogenase: AA2016_1319.
- 3-Oxopropanoate => Acetyl-CoA. 3-Oxopropanoate + CoA + NADP+ <=> Acetyl-CoA + CO2 + NADPH + H+ (R00706, EC 1.2.1.18). Catalysed by malonate-semialdehyde dehydrogenase (acetylating) / methylmalonate-semialdehyde dehydrogenase: AA2016_1319.
- Trimethylamine => 2-(Methylthio)ethanesulfonate. Trimethylamine + Coenzyme M <=> 2-(Methylthio)ethanesulfonate + Dimethylamine (R09124, EC 2.1.1.250). Catalysed by trimethylamine---corrinoid protein Co-methyltransferase: AA2016_3021, AA2016_3041, AA2016_4186, AA2016_5381, AA2016_6169.
- 2-Dehydro-3-deoxy-D-gluconate => 2-Dehydro-3-deoxy-6-phospho-D-gluconate. ATP + 2-Dehydro-3-deoxy-D-gluconate <=> ADP + 2-Dehydro-3-deoxy-6-phospho-D-gluconate (R01541, EC 2.7.1.45). Catalysed by 2-dehydro-3-deoxygluconokinase: AA2016_5267.
- Oxaloacetate => Phosphoenolpyruvate. ATP + Oxaloacetate <=> ADP + Phosphoenolpyruvate + CO2 (R00341, EC 4.1.1.49). Catalysed by phosphoenolpyruvate carboxykinase (ATP): AA2016_0769.
- D-Ribose 5-phosphate <=> 5-Phospho-alpha-D-ribose 1-diphosphate. ATP + D-Ribose 5-phosphate <=> AMP + 5-Phospho-alpha-D-ribose 1-diphosphate (R01049, EC 2.7.6.1). Catalysed by ribose-phosphate pyrophosphokinase: AA2016_2423.
- (Z)-But-2-ene-1,2,3-tricarboxylate <=> (2S,3R)-3-Hydroxybutane-1,2,3-tricarboxylate. (2S,3R)-3-Hydroxybutane-1,2,3-tricarboxylate <=> (Z)-But-2-ene-1,2,3-tricarboxylate + H2O (R04425, EC 4.2.1.99). Catalysed by aconitate hydratase A / 2-methylisocitrate dehydratase: AA2016_0965.
- Pyruvate => Acetyl-CoA. Pyruvate + CoA + NAD+ <=> Acetyl-CoA + CO2 + NADH + H+ (R00209, EC 1.2.1.104). Catalysed by pyruvate dehydrogenase E1 component subunit alpha: AA2016_3789; pyruvate dehydrogenase E1 component subunit beta: AA2016_3788; pyruvate dehydrogenase E1 component: AA2016_5113, AA2016_6103; dihydrolipoyl dehydrogenase: AA2016_0977, AA2016_1692, AA2016_2627, AA2016_3784, AA2016_6105; pyruvate dehydrogenase E2 component (dihydrolipoyllysine-residue acetyltransferase): AA2016_3787, AA2016_6104.
- (S)-3-Hydroxybutanoyl-CoA <=> Acetoacetyl-CoA. (S)-3-Hydroxybutanoyl-CoA + NADP+ <=> Acetoacetyl-CoA + NADPH + H+ (R01976, EC 1.1.1.157). Catalysed by 3-hydroxybutyryl-CoA dehydrogenase: AA2016_1759, AA2016_6389, AA2016_6393.
- 2-Oxoglutarate => Succinyl-CoA. 2-Oxoglutarate + CoA + NAD+ <=> Succinyl-CoA + CO2 + NADH + H+ (R08549, EC 1.2.1.105). Catalysed by 2-oxoglutarate dehydrogenase E1 component: AA2016_0970; dihydrolipoyl dehydrogenase: AA2016_0977, AA2016_1692, AA2016_2627, AA2016_3784, AA2016_6105; 2-oxoglutarate dehydrogenase E2 component (dihydrolipoamide succinyltransferase): AA2016_0971.
- alpha-D-Glucose 6-phosphate <=> beta-D-Fructose 6-phosphate (R02740, EC 5.3.1.9). Catalysed by glucose-6-phosphate isomerase: AA2016_5383.
- L-Serine => Ammonia + Pyruvate. L-Serine <=> Pyruvate + Ammonia (R00220, EC 4.3.1.17, 4.3.1.19). Catalysed by L-serine dehydratase: AA2016_2623, AA2016_3843; threonine dehydratase: AA2016_3278, AA2016_4727, AA2016_5735; L-serine/L-threonine ammonia-lyase: AA2016_2530.
- Ammonia => Carbamoyl phosphate. ATP + Ammonia + HCO3- <=> ADP + Carbamoyl phosphate + H2O (R00150, EC 2.7.2.2). Catalysed by carbamate kinase: AA2016_3208, AA2016_3217.
- Formate => CO2. Formate + NAD+ <=> H+ + CO2 + NADH (R00519, EC 1.17.1.9). Catalysed by formate dehydrogenase major subunit: AA2016_5394; formate dehydrogenase iron-sulfur subunit: AA2016_5393; formate dehydrogenase subunit delta: AA2016_5396; formate dehydrogenase subunit gamma: AA2016_5392.
- Dimethylamine => Methylamine. Dimethylamine + H2O + Electron-transferring flavoprotein <=> Methylamine + Formaldehyde + Reduced electron-transferring flavoprotein (R01588, EC 1.5.8.1). Catalysed by dimethylamine/trimethylamine dehydrogenase: AA2016_5993.
- Trimethylamine => Dimethylamine. Trimethylamine + H2O + Electron-transferring flavoprotein <=> Dimethylamine + Formaldehyde + Reduced electron-transferring flavoprotein (R02511, EC 1.5.8.2). Catalysed by dimethylamine/trimethylamine dehydrogenase: AA2016_5993.
- D-Gluconic acid => 6-Phospho-D-gluconate. ATP + D-Gluconic acid <=> ADP + 6-Phospho-D-gluconate (R01737, EC 2.7.1.12). Catalysed by gluconokinase: AA2016_4344.
- Formaldehyde => Formate. S-Formylglutathione + H2O <=> Formate + Glutathione (R00527, EC 3.1.2.12). Catalysed by S-formylglutathione hydrolase: AA2016_1682.
- Formaldehyde => Formate. Glutathione + Formaldehyde <=> S-(Hydroxymethyl)glutathione (R06982, EC 4.4.1.22). Catalysed by S-(hydroxymethyl)glutathione synthase: AA2016_2457.
- Formaldehyde => Formate. S-(Hydroxymethyl)glutathione + NAD+ <=> S-Formylglutathione + NADH + H+ (R06983, EC 1.1.1.284). Catalysed by S-(hydroxymethyl)glutathione dehydrogenase / alcohol dehydrogenase: AA2016_1680, AA2016_3423.
- Formamide => Formate + Ammonia. Formamide + H2O <=> Formate + Ammonia (R00524, EC 3.5.1.49). Catalysed by formamidase: AA2016_3110.
- Links beta-D-Glucose and D-Glucono-1,5-lactone. beta-D-Glucose + NAD+ <=> D-Glucono-1,5-lactone + NADH + H+ (R01520, EC 1.1.1.47). Catalysed by glucose 1-dehydrogenase: AA2016_1516.
- Links beta-D-Glucose and D-Glucono-1,5-lactone. beta-D-Glucose + NADP+ <=> D-Glucono-1,5-lactone + NADPH + H+ (R01521, EC 1.1.1.47). Catalysed by glucose 1-dehydrogenase: AA2016_1516.

## Modules complete in this genome
- Serine biosynthesis, glycerate-3P => serine (M00020)
- Cysteine biosynthesis, serine => cysteine (M00021)
- Citrate cycle, first carbon oxidation, oxaloacetate => 2-oxoglutarate (M00010)
- Citrate cycle, second carbon oxidation, 2-oxoglutarate => oxaloacetate (M00011)
- Glyoxylate cycle (M00012)
- Glycolysis, core module involving three-carbon compounds (M00002)
- Pentose phosphate pathway (Pentose phosphate cycle) (M00004)
- PRPP biosynthesis, ribose-5P => PRPP (M00005)
- Pentose phosphate pathway, oxidative phase, glucose-6P => ribulose-5P (M00006)
- Glycolysis (Embden-Meyerhof pathway), glucose => pyruvate (M00001)
- Pentose phosphate pathway, non-oxidative phase, fructose-6P => ribose-5P (M00007)
- Entner-Doudoroff pathway, glucose-6P => glyceraldehyde-3P + pyruvate (M00008)
- Citrate cycle (TCA cycle, Krebs cycle) (M00009)
- Propanoyl-CoA metabolism, propanoyl-CoA => succinyl-CoA (M00741)
- Glycine cleavage system (M00621)
- Phosphate acetyltransferase-acetate kinase pathway, acetyl-CoA => acetate (M00579)
- CAM (Crassulacean acid metabolism), dark (M00168)
- Pyruvate oxidation, pyruvate => acetyl-CoA (M00307)
- CAM (Crassulacean acid metabolism), light (M00169)
